traumatin and (Z)-3-hexen-1-yl acetate biosynthesis in an organism or community that the file does not name
Subsystem of filtered-Reactions.tbl (DriesClose/Validation-PaRMMoSaHN), a genome-scale metabolic model of an organism or community that the file does not name. It holds 4 reactions and 5 genes.

- NADP + Ethanol <=> H+ + NADPH + Acetaldehyde in the cytosol. Ethanol:NADP+ oxidoreductase (EC 1.1.1.2), encoded by MAHDIM_12250.
- NADP + Glycerol <=> H+ + NADPH + D-Glyceraldehyde in the cytosol. Glycerol:NADP+ oxidoreductase (EC 1.1.1.21, 1.1.1.139), encoded by MAHDIM_01965 or MAHDIM_02315 or MAHDIM_07010 or MAHDIM_10890 or MAHDIM_12250.
- NADP + Tryptophol <=> H+ + NADPH + Indoleacetaldehyde in the cytosol. indole-3-ethanol:NADP+ oxidoreductase (EC 1.1.1.2), encoded by MAHDIM_12250.
- NADP + 6-Hydroxyhexanoate <=> H+ + NADPH + 6-Oxohexanoate in the cytosol. 6-Hydroxyhexanoate:NADP+ oxidoreductase (EC 1.1.1.2), encoded by MAHDIM_12250.